Pathway: Metabolic pathways - Klebsiella pneumoniae Kp52.145 (part 5 of 11)
KEGG pathway kpnk01100
Organism: Klebsiella pneumoniae Kp52.145 (Prokaryotes > Bacteria > Enterobacteria > Klebsiella)
Genes are placed on KEGG's reference pathway by orthology. The organism may not use every step.

Ascorbate degradation, ascorbate => D-xylulose-5P (module M00550, complete in this genome):
3) 3-Dehydro-L-gulonate 6-phosphate <=> L-Xylulose 5-phosphate. 3-Dehydro-L-gulonate 6-phosphate + H+ <=> L-Xylulose 5-phosphate + CO2 (R07125, EC 4.1.1.85). Catalysed by 3-dehydro-L-gulonate-6-phosphate decarboxylase: ulaD (BN49_4843).
4) L-Xylulose 5-phosphate <=> L-Ribulose 5-phosphate. L-Ribulose 5-phosphate <=> L-Xylulose 5-phosphate (R03244, EC 5.1.3.22). Catalysed by L-ribulose-5-phosphate 3-epimerase: ulaE (BN49_4842).
5) L-Ribulose 5-phosphate <=> D-Xylulose 5-phosphate (R05850, EC 5.1.3.4). Catalysed by L-ribulose-5-phosphate 4-epimerase: araD (BN49_4280), ulaF (BN49_4841).

Galactonate degradation, De Ley-Doudoroff pathway, galactonate => glycerate-3P (module M00552, complete in this genome):
1) D-Galactonate <=> 2-Dehydro-3-deoxy-D-galactonate. D-Galactonate <=> 2-Dehydro-3-deoxy-D-galactonate + H2O (R03033, EC 4.2.1.6). Catalysed by galactonate dehydratase: dgoD (BN49_0011).
2) 2-Dehydro-3-deoxy-D-galactonate <=> 2-Dehydro-3-deoxy-6-phospho-D-galactonate. ATP + 2-Dehydro-3-deoxy-D-galactonate <=> ADP + 2-Dehydro-3-deoxy-6-phospho-D-galactonate (R03387, EC 2.7.1.58). Catalysed by 2-dehydro-3-deoxygalactonokinase: dgoK (BN49_0009), unnamed protein product (BN49_4397).
3) 2-Dehydro-3-deoxy-6-phospho-D-galactonate <=> D-Glyceraldehyde 3-phosphate. 2-Dehydro-3-deoxy-6-phospho-D-galactonate <=> Pyruvate + D-Glyceraldehyde 3-phosphate (R01064, EC 4.1.2.21). Catalysed by 2-dehydro-3-deoxyphosphogalactonate aldolase: dgoA (BN49_0010), unnamed protein product (BN49_4396).
4) D-Glyceraldehyde 3-phosphate <=> 3-Phospho-D-glyceroyl phosphate. Reaction R01061 (gapA, unnamed protein product), as in step 6 of module M00001.
5) 3-Phospho-D-glyceroyl phosphate <=> 3-Phospho-D-glycerate. Reaction R01512 (pgk), as in step 7 of module M00001.

Galacturonate degradation, bacteria, galacturonate => pyruvate + glyceraldehyde-3P (module M00631, complete in this genome):
1) D-Galacturonate <=> D-Tagaturonate (R01983, EC 5.3.1.12). Catalysed by glucuronate isomerase: uxaC.
2) D-Tagaturonate <=> D-Altronate. D-Altronate + NAD+ <=> D-Tagaturonate + NADH + H+ (R02555, EC 1.1.1.58). Catalysed by tagaturonate reductase: uxaB (BN49_2744).
3) D-Altronate <=> 2-Dehydro-3-deoxy-D-gluconate. D-Altronate <=> 2-Dehydro-3-deoxy-D-gluconate + H2O (R01540, EC 4.2.1.7). Catalysed by altronate hydrolase: uxaA (BN49_0586).
4) 2-Dehydro-3-deoxy-D-gluconate <=> 2-Dehydro-3-deoxy-6-phospho-D-gluconate. Reaction R01541 (unnamed protein product), as in step 4 of module M00061.
5) 2-Dehydro-3-deoxy-6-phospho-D-gluconate <=> Pyruvate + D-Glyceraldehyde 3-phosphate. Reaction R05605 (eda), as in step 5 of module M00061.

Arginine succinyltransferase pathway, arginine => glutamate (module M00879, complete in this genome):
1) L-Arginine <=> N2-Succinyl-L-arginine. Succinyl-CoA + L-Arginine <=> CoA + N2-Succinyl-L-arginine (R00832, EC 2.3.1.109). Catalysed by arginine N-succinyltransferase: astA (BN49_2357), astA2 (BN49_2556).
2) N2-Succinyl-L-arginine <=> N2-Succinyl-L-ornithine. N2-Succinyl-L-arginine + 2 H2O <=> N2-Succinyl-L-ornithine + CO2 + 2 Ammonia (R04189, EC 3.5.3.23). Catalysed by succinylarginine dihydrolase: astB (BN49_2359), astB2 (BN49_2558).
3) N2-Succinyl-L-ornithine <=> N-Succinyl-L-glutamate 5-semialdehyde. N2-Succinyl-L-ornithine + 2-Oxoglutarate <=> N-Succinyl-L-glutamate 5-semialdehyde + L-Glutamate (R04217, EC 2.6.1.81). Catalysed by succinylornithine aminotransferase: astC (BN49_2356), astC2 (BN49_2555).
4) N-Succinyl-L-glutamate 5-semialdehyde <=> N-Succinyl-L-glutamate. N-Succinyl-L-glutamate 5-semialdehyde + NAD+ + H2O <=> N-Succinyl-L-glutamate + NADH + H+ (R05049, EC 1.2.1.71). Catalysed by succinylglutamic semialdehyde dehydrogenase: astD (BN49_2358), astD2 (BN49_2557).
5) N-Succinyl-L-glutamate <=> L-Glutamate. N-Succinyl-L-glutamate + H2O <=> L-Glutamate + Succinate (R00411, EC 3.5.1.96). Catalysed by succinylglutamate desuccinylase: unnamed protein product (BN49_2360), astE (BN49_2559).

Molybdenum cofactor biosynthesis, GTP => molybdenum cofactor (module M00880, complete in this genome):
1) GTP <=> (8S)-3',8-Cyclo-7,8-dihydroguanosine 5'-triphosphate. GTP + S-Adenosyl-L-methionine + Reduced acceptor <=> (8S)-3',8-Cyclo-7,8-dihydroguanosine 5'-triphosphate + 5'-Deoxyadenosine + L-Methionine + Acceptor (R09394, EC 4.1.99.22). Catalysed by GTP 3',8-cyclase: moaA (BN49_1858).
2) (8S)-3',8-Cyclo-7,8-dihydroguanosine 5'-triphosphate <=> Precursor Z. (8S)-3',8-Cyclo-7,8-dihydroguanosine 5'-triphosphate + H2O <=> Precursor Z + Diphosphate (R11372, EC 4.6.1.17). Catalysed by cyclic pyranopterin monophosphate synthase: moaC (BN49_1860).
3) Precursor Z <=> Molybdopterin. Precursor Z + 2 Thiocarboxy-[sulfur-carrier protein] <=> Molybdopterin + 2 Sulfur-carrier protein (R09395, EC 2.8.1.12). Catalysed by molybdopterin synthase catalytic subunit: moaE2 (BN49_1862).
4) Molybdopterin <=> Adenylated molybdopterin. ATP + Molybdopterin <=> Diphosphate + Adenylated molybdopterin (R09726, EC 2.7.7.75). Catalysed by molybdopterin adenylyltransferase: moaB (BN49_1859); molybdopterin adenylyltransferase: mog (BN49_4331).
5) Adenylated molybdopterin <=> Molybdoenzyme molybdenum cofactor. Adenylated molybdopterin + Molybdate <=> Molybdoenzyme molybdenum cofactor + AMP + H2O (R09735, EC 2.10.1.1). Catalysed by molybdopterin molybdotransferase: moeA (BN49_1911).

Pyrimidine degradation, uracil => 3-hydroxypropanoate (module M00939, complete in this genome):
1) Uracil <=> (Z)-3-Ureidoacrylate peracid. Uracil + Reduced FMN + Oxygen <=> (Z)-3-Ureidoacrylate peracid + FMN (R09936, EC 1.14.99.46). Catalysed by pyrimidine oxygenase: rutA (BN49_2127); flavin reductase: rutF (BN49_2122).
2) (Z)-3-Ureidoacrylate peracid <=> (Z)-3-Peroxyaminoacrylate. (Z)-3-Ureidoacrylate peracid + H2O <=> (Z)-3-Peroxyaminoacrylate + Carbamate (R09947, EC 3.5.1.110). Catalysed by ureidoacrylate peracid hydrolase: rutB (BN49_2126).
3) (Z)-3-Peroxyaminoacrylate <=> Aminoacrylate (R09982). Catalysed by aminoacrylate peracid reductase: rutC (BN49_2125).
4) Aminoacrylate <=> 3-Oxopropanoate. Aminoacrylate + H2O <=> 3-Oxopropanoate + Ammonia (R09983, EC 3.5.1.-). Catalysed by aminoacrylate hydrolase: rutD (BN49_2124).
5) 3-Oxopropanoate <=> 3-Hydroxypropanoate. 3-Hydroxypropanoate + NADP+ <=> 3-Oxopropanoate + NADPH + H+ (R09289, EC 1.1.1.-). Catalysed by 3-hydroxypropanoate dehydrogenase: rutE (BN49_2123); 3-hydroxy acid dehydrogenase / malonic semialdehyde reductase: ydfG (BN49_2700).

Methionine degradation (module M00035, complete in this genome):
1) L-Methionine <=> S-Adenosyl-L-methionine. Reaction R00177 (metK), as in step 1 of module M00034.
2) S-Adenosyl-L-methionine <=> S-Adenosyl-L-homocysteine. S-Adenosyl-L-methionine + DNA cytosine <=> S-Adenosyl-L-homocysteine + 5-Methylcytosine in DNA (R04858, EC 2.1.1.37). Catalysed by DNA (cytosine-5)-methyltransferase 1: dcm (BN49_3534).
3) S-Adenosyl-L-homocysteine <=> L-Homocysteine. S-Adenosyl-L-homocysteine + H2O <=> Adenosine + L-Homocysteine (R00192, EC 3.13.2.1). Catalysed by adenosylhomocysteinase: unnamed protein product (BN49_3679).
4) L-Serine + L-Homocysteine <=> L-Cystathionine. L-Serine + L-Homocysteine <=> L-Cystathionine + H2O (R01290, EC 4.2.1.22). Catalysed by cystathionine beta-synthase: unnamed protein product (BN49_0695).

Adenine ribonucleotide biosynthesis, IMP => ADP,ATP (module M00049, complete in this genome):
1) IMP <=> N6-(1,2-Dicarboxyethyl)-AMP. GTP + IMP + L-Aspartate <=> GDP + Orthophosphate + N6-(1,2-Dicarboxyethyl)-AMP (R01135, EC 6.3.4.4). Catalysed by adenylosuccinate synthase: purA (BN49_4856).
2) N6-(1,2-Dicarboxyethyl)-AMP <=> AMP. N6-(1,2-Dicarboxyethyl)-AMP <=> Fumarate + AMP (R01083, EC 4.3.2.2). Catalysed by adenylosuccinate lyase: purB.
3) AMP <=> ADP. ATP + AMP <=> 2 ADP (R00127, EC 2.7.4.3). Catalysed by adenylate kinase: adk (BN49_1431).
4) ADP <=> ATP. ATP + NDP <=> ADP + Nucleoside triphosphate (R00331, EC 2.7.4.6). Catalysed by nucleoside-diphosphate kinase: ndk.

Polyamine biosynthesis, arginine => agmatine => putrescine => spermidine (module M00133, complete in this genome):
1) L-Arginine <=> Agmatine. L-Arginine <=> Agmatine + CO2 (R00566, EC 4.1.1.19). Catalysed by arginine decarboxylase: speA (BN49_0729).
2) Agmatine <=> Putrescine. Agmatine + H2O <=> Putrescine + Urea (R01157, EC 3.5.3.11). Catalysed by agmatinase: speB (BN49_0730).
3) New starting compound: S-Adenosyl-L-methionine <=> S-Adenosylmethioninamine. Reaction R00178 (speD), as in step 2 of module M00034.
4) S-Adenosylmethioninamine + Putrescine <=> Spermidine. Reaction R01920 (speE), as in step 3 of module M00034.

CMP-KDO biosynthesis, ribulose-5P => CMP-KDO (module M00063, complete in this genome):
1) D-Ribulose 5-phosphate <=> D-Arabinose 5-phosphate. D-Arabinose 5-phosphate <=> D-Ribulose 5-phosphate (R01530, EC 5.3.1.13). Catalysed by arabinose-5-phosphate isomerase: unnamed protein product (BN49_0513).
2) D-Arabinose 5-phosphate <=> 3-Deoxy-D-manno-octulosonate 8-phosphate. 3-Deoxy-D-manno-octulosonate 8-phosphate + Orthophosphate <=> Phosphoenolpyruvate + D-Arabinose 5-phosphate + H2O (R03254, EC 2.5.1.55). Catalysed by 2-dehydro-3-deoxyphosphooctonate aldolase (KDO 8-P synthase): kdsA (BN49_3338).
3) 3-Deoxy-D-manno-octulosonate 8-phosphate <=> 3-Deoxy-D-manno-octulosonate. 3-Deoxy-D-manno-octulosonate 8-phosphate + H2O <=> 3-Deoxy-D-manno-octulosonate + Orthophosphate (R03350, EC 3.1.3.45). Catalysed by 3-deoxy-D-manno-octulosonate 8-phosphate phosphatase (KDO 8-P phosphatase): unnamed protein product (BN49_0512).
4) 3-Deoxy-D-manno-octulosonate <=> CMP-3-deoxy-D-manno-octulosonate. CTP + 3-Deoxy-D-manno-octulosonate <=> Diphosphate + CMP-3-deoxy-D-manno-octulosonate (R03351, EC 2.7.7.38). Catalysed by 3-deoxy-manno-octulosonate cytidylyltransferase (CMP-KDO synthetase): kdsB (BN49_2044).

Histidine degradation, histidine => N-formiminoglutamate => glutamate (module M00045, complete in this genome):
1) L-Histidine <=> Urocanate. L-Histidine <=> Urocanate + Ammonia (R01168, EC 4.3.1.3). Catalysed by histidine ammonia-lyase: hutH (BN49_1841).
2) Urocanate <=> 4-Imidazolone-5-propanoate. 4-Imidazolone-5-propanoate <=> Urocanate + H2O (R02914, EC 4.2.1.49). Catalysed by urocanate hydratase: hutU (BN49_1840).
3) 4-Imidazolone-5-propanoate <=> N-Formimino-L-glutamate. 4-Imidazolone-5-propanoate + H2O <=> N-Formimino-L-glutamate (R02288, EC 3.5.2.7). Catalysed by imidazolonepropionase: hutI (BN49_1837).
4) N-Formimino-L-glutamate <=> N-Formyl-L-glutamate. Reaction R02286. No gene is listed for this step.
5) N-Formyl-L-glutamate <=> L-Glutamate. Reaction R00525. No gene is listed for this step.
* Alternative to steps 4-5: N-Formimino-L-glutamate <=> L-Glutamate. N-Formimino-L-glutamate + H2O <=> L-Glutamate + Formamide (R02285, EC 3.5.3.8). Catalysed by formiminoglutamase: hutG (BN49_1838).

Assimilatory sulfate reduction, sulfate => H2S (module M00176, complete in this genome):
1) Sulfate <=> Adenylyl sulfate. ATP + Sulfate <=> Diphosphate + Adenylyl sulfate (R00529, EC 2.7.7.4). Catalysed by sulfate adenylyltransferase subunit 1: cysN (BN49_1013); sulfate adenylyltransferase subunit 2: cysD (BN49_1012).
2) Adenylyl sulfate <=> 3'-Phosphoadenylyl sulfate. ATP + Adenylyl sulfate <=> ADP + 3'-Phosphoadenylyl sulfate (R00509, EC 2.7.1.25). Catalysed by adenylylsulfate kinase: cysC (BN49_1014).
3) 3'-Phosphoadenylyl sulfate <=> Sulfite. Thioredoxin + 3'-Phosphoadenylyl sulfate <=> Thioredoxin disulfide + Sulfite + Adenosine 3',5'-bisphosphate (R02021, EC 1.8.4.8). Catalysed by phosphoadenosine phosphosulfate reductase: cysH (BN49_0997).
4) Sulfite <=> Hydrogen sulfide. Hydrogen sulfide + 3 NADP+ + 3 H2O <=> Sulfite + 3 NADPH + 3 H+ (R00858, EC 1.8.1.2). Catalysed by sulfite reductase (NADPH) flavoprotein alpha-component: cysJ (BN49_0995); sulfite reductase (NADPH) hemoprotein beta-component: cysI (BN49_0996).

Glycine cleavage system (module M00621, complete in this genome):
1) Glycine + Lipoylprotein <=> [Protein]-S8-aminomethyldihydrolipoyllysine + CO2 (R03425, EC 1.4.4.2). Catalysed by glycine cleavage system P protein (glycine dehydrogenase): gcvP (BN49_0752).
2) [Protein]-S8-aminomethyldihydrolipoyllysine + Tetrahydrofolate <=> Dihydrolipoylprotein + 5,10-Methylenetetrahydrofolate + Ammonia (R04125, EC 2.1.2.10). Catalysed by glycine cleavage system T protein (aminomethyltransferase): gcvT (BN49_0750).
3) Dihydrolipoylprotein <=> Lipoylprotein. Dihydrolipoylprotein + NAD+ <=> Lipoylprotein + NADH + H+ (R03815, EC 1.8.1.4). Catalysed by dihydrolipoyl dehydrogenase: lpd, lpdA.
4) From the substrate of step 2: Glycine + Tetrahydrofolate <=> Ammonia + 5,10-Methylenetetrahydrofolate. Glycine + Tetrahydrofolate + NAD+ <=> 5,10-Methylenetetrahydrofolate + Ammonia + CO2 + NADH + H+ (R01221, EC 1.4.1.27). Catalysed by glycine cleavage system P protein (glycine dehydrogenase): gcvP; dihydrolipoyl dehydrogenase: lpd, lpdA; glycine cleavage system T protein (aminomethyltransferase): gcvT; glycine cleavage system H protein: gcvH (BN49_0751).

Galactose degradation, Leloir pathway, galactose => alpha-D-glucose-1P (module M00632, complete in this genome):
1) D-Galactose <=> alpha-D-Galactose (R10619, EC 5.1.3.3). Catalysed by aldose 1-epimerase: galM (BN49_1808).
2) alpha-D-Galactose <=> alpha-D-Galactose 1-phosphate. ATP + alpha-D-Galactose <=> ADP + alpha-D-Galactose 1-phosphate (R01092, EC 2.7.1.6). Catalysed by galactokinase: gal1 (BN49_1809).
3) alpha-D-Galactose 1-phosphate + UDP-glucose <=> UDP-alpha-D-galactose + D-Glucose 1-phosphate. UDP-glucose + alpha-D-Galactose 1-phosphate <=> D-Glucose 1-phosphate + UDP-alpha-D-galactose (R00955, EC 2.7.7.12). Catalysed by UDPglucose--hexose-1-phosphate uridylyltransferase: galT (BN49_1810).
4) UDP-alpha-D-galactose <=> UDP-glucose. UDP-glucose <=> UDP-alpha-D-galactose (R00291, EC 5.1.3.2). Catalysed by UDP-glucose 4-epimerase: galE (BN49_1811).

Catechol ortho-cleavage, catechol => 3-oxoadipate (module M00568, complete in this genome):
1) Catechol <=> cis,cis-Muconate. Catechol + Oxygen <=> cis,cis-Muconate (R00817, EC 1.13.11.1). Catalysed by catechol 1,2-dioxygenase: catA (BN49_2973).
2) cis,cis-Muconate <=> (S)-5-Oxo-2,5-dihydrofuran-2-acetate (R06989, EC 5.5.1.1). Catalysed by muconate cycloisomerase: catB (BN49_2975).
3) (S)-5-Oxo-2,5-dihydrofuran-2-acetate <=> 2-Oxo-2,3-dihydrofuran-5-acetate (R06990, EC 5.3.3.4). Catalysed by muconolactone D-isomerase: catC (BN49_2974).
4) 2-Oxo-2,3-dihydrofuran-5-acetate <=> 3-Oxoadipate. 2-Oxo-2,3-dihydrofuran-5-acetate + H2O <=> 3-Oxoadipate (R02991, EC 3.1.1.24). Catalysed by 3-oxoadipate enol-lactonase: catD (BN49_2651).

Leucine biosynthesis, 2-oxoisovalerate => 2-oxoisocaproate (module M00432, complete in this genome):
1) 3-Methyl-2-oxobutanoic acid + Acetyl-CoA <=> alpha-Isopropylmalate. alpha-Isopropylmalate + CoA <=> Acetyl-CoA + 3-Methyl-2-oxobutanoic acid + H2O (R01213, EC 2.3.3.13). Catalysed by 2-isopropylmalate synthase: leuA (BN49_1107), leuA2 (BN49_4260).
2) alpha-Isopropylmalate => (2R,3S)-3-Isopropylmalate. alpha-Isopropylmalate <=> 2-Isopropylmaleate + H2O (R03968, EC 4.2.1.33). Catalysed by 3-isopropylmalate/(R)-2-methylmalate dehydratase large subunit: leuC (BN49_4262); 3-isopropylmalate/(R)-2-methylmalate dehydratase small subunit: leuD (BN49_4263). Then: (2R,3S)-3-Isopropylmalate <=> 2-Isopropylmaleate + H2O (R04001, EC 4.2.1.33). Catalysed by 3-isopropylmalate/(R)-2-methylmalate dehydratase large subunit: leuC; 3-isopropylmalate/(R)-2-methylmalate dehydratase small subunit: leuD.
3) (2R,3S)-3-Isopropylmalate <=> 4-Methyl-2-oxopentanoate. (2R,3S)-3-Isopropylmalate + NAD+ <=> (2S)-2-Isopropyl-3-oxosuccinate + NADH + H+ (R04426, EC 1.1.1.85). Catalysed by 3-isopropylmalate dehydrogenase: leuB (BN49_4261). Then: 4-Methyl-2-oxopentanoate + CO2 <=> (2S)-2-Isopropyl-3-oxosuccinate (R01652). Non-enzymatic.

Fatty acid biosynthesis, initiation (module M00082, complete in this genome):
1) Acetyl-CoA <=> Malonyl-CoA. ATP + Acetyl-CoA + HCO3- <=> ADP + Orthophosphate + Malonyl-CoA (R00742, EC 6.4.1.2). Catalysed by acetyl-CoA carboxylase, biotin carboxylase subunit: accC1 (BN49_0455), accC2 (BN49_1236); acetyl-CoA carboxylase carboxyl transferase subunit alpha: accA (BN49_4139); acetyl-CoA carboxylase carboxyl transferase subunit beta: accD (BN49_3923); acetyl-CoA carboxylase biotin carboxyl carrier protein: accB (BN49_0456), unnamed protein product (BN49_1235), unnamed protein product (BN49_1245).
2) Malonyl-CoA <=> Malonyl-[acyl-carrier protein]. Malonyl-CoA + Acyl-carrier protein <=> CoA + Malonyl-[acyl-carrier protein] (R01626, EC 2.3.1.39). Catalysed by [acyl-carrier-protein] S-malonyltransferase: fabD (BN49_2177), clbG (BN49_3623).
3) From the substrate of step 1: Acetyl-CoA <=> Acetyl-[acyl-carrier protein]. Reaction R01624. No gene is listed for this step.
4) Acetyl-[acyl-carrier protein] + Malonyl-[acyl-carrier protein] <=> Acetoacetyl-[acp]. Reaction R04355 (fabB, unnamed protein product), as in step 1 of module M00083.
* Alternative to steps 3-4: Acetyl-CoA + Malonyl-[acyl-carrier protein] <=> Acetoacetyl-[acp]. Acetyl-CoA + Malonyl-[acyl-carrier protein] <=> Acetoacetyl-[acp] + CoA + CO2 (R10707, EC 2.3.1.180). Catalysed by 3-oxoacyl-[acyl-carrier-protein] synthase III: fabH (BN49_2176).

Pyruvate oxidation, pyruvate => acetyl-CoA (module M00307, complete in this genome):
1) Pyruvate + Thiamin diphosphate => 2-(alpha-Hydroxyethyl)thiamine diphosphate. Pyruvate + Thiamin diphosphate <=> 2-(alpha-Hydroxyethyl)thiamine diphosphate + CO2 (R00014, EC 1.2.4.1, 2.2.1.6). Catalysed by pyruvate dehydrogenase E1 component: aceE (BN49_4222); acetolactate synthase I/II/III large subunit: ilvB, unnamed protein product, budB, ilvI, ilvG; acetolactate synthase I/III small subunit: ilvN, ilvH; acetolactate synthase II small subunit: ilvM.
2) 2-(alpha-Hydroxyethyl)thiamine diphosphate + Enzyme N6-(lipoyl)lysine <=> [Dihydrolipoyllysine-residue acetyltransferase] S-acetyldihydrolipoyllysine + Thiamin diphosphate (R03270, EC 1.2.4.1). Catalysed by pyruvate dehydrogenase E1 component: aceE.
3) [Dihydrolipoyllysine-residue acetyltransferase] S-acetyldihydrolipoyllysine => Acetyl-CoA + Enzyme N6-(dihydrolipoyl)lysine. Acetyl-CoA + Enzyme N6-(dihydrolipoyl)lysine <=> CoA + [Dihydrolipoyllysine-residue acetyltransferase] S-acetyldihydrolipoyllysine (R02569, EC 2.3.1.12). Catalysed by pyruvate dehydrogenase E2 component (dihydrolipoyllysine-residue acetyltransferase): unnamed protein product (BN49_1231), aceF (BN49_4221).
* Alternative to steps 1-3: Pyruvate <=> Acetyl-CoA. Pyruvate + CoA + NAD+ <=> Acetyl-CoA + CO2 + NADH + H+ (R00209, EC 1.2.1.104). Catalysed by pyruvate dehydrogenase E1 component: aceE; dihydrolipoyl dehydrogenase: lpd, lpdA; pyruvate dehydrogenase E2 component (dihydrolipoyllysine-residue acetyltransferase): unnamed protein product, aceF. Alternatively: 2 Reduced ferredoxin + Acetyl-CoA + CO2 + 2 H+ <=> 2 Oxidized ferredoxin + Pyruvate + CoA (R01196, EC 1.2.7.1). Catalysed by pyruvate-ferredoxin/flavodoxin oxidoreductase: unnamed protein product (BN49_2506). Alternatively: Pyruvate + CoA + Oxidized flavodoxin <=> Acetyl-CoA + CO2 + Reduced flavodoxin (R10866, EC 1.2.8.1). Catalysed by pyruvate-ferredoxin/flavodoxin oxidoreductase: unnamed protein product.
4) Enzyme N6-(dihydrolipoyl)lysine <=> Enzyme N6-(lipoyl)lysine. Reaction R07618 (lpd, lpdA), as in step 6 of module M00009.

Glycogen biosynthesis, glucose-1P => glycogen/starch (module M00854, complete in this genome):
1) D-Glucose 1-phosphate <=> UDP-glucose. UTP + D-Glucose 1-phosphate <=> Diphosphate + UDP-glucose (R00289, EC 2.7.7.9). Catalysed by UTP--glucose-1-phosphate uridylyltransferase: galU (BN49_3311), galF (BN49_3731).
2) UDP-glucose <=> Amylose. Reaction R00292. No gene is listed for this step.
3) From the substrate of step 1: D-Glucose 1-phosphate <=> ADP-glucose. ATP + D-Glucose 1-phosphate <=> Diphosphate + ADP-glucose (R00948, EC 2.7.7.27). Catalysed by glucose-1-phosphate adenylyltransferase: glgC (BN49_0320).
4) ADP-glucose <=> Amylose. ADP-glucose + Amylose <=> ADP + Amylose (R02421, EC 2.4.1.21). Catalysed by starch synthase: glgA (BN49_0321).
5) Amylose <=> Starch (R02110, EC 2.4.1.18). Catalysed by 1,4-alpha-glucan branching enzyme: glgB (BN49_0318).

Lipoic acid biosynthesis, plants and bacteria, octanoyl-ACP => dihydrolipoyl-E2/H (module M00881, complete in this genome):
1) Octanoyl-[acp] <=> [Lipoyl-carrier protein E2]-N6-octanoyl-L-lysine. Octanoyl-[acp] + Lipoyl-carrier protein E2 <=> [Lipoyl-carrier protein E2]-N6-octanoyl-L-lysine + Acyl-carrier protein (R12427, EC 2.3.1.181). Catalysed by lipoyl(octanoyl) transferase: lipB (BN49_1722).
2) [Lipoyl-carrier protein E2]-N6-octanoyl-L-lysine <=> Enzyme N6-(dihydrolipoyl)lysine. [Lipoyl-carrier protein E2]-N6-octanoyl-L-lysine + [Fe-S] cluster scaffold protein carrying a [4Fe-4S]2+ cluster + 2 S-Adenosyl-L-methionine + 2 Reduced [2Fe-2S] ferredoxin + 8 H+ <=> Enzyme N6-(dihydrolipoyl)lysine + [Fe-S] cluster scaffold protein + 2 Hydrogen sulfide + 4 Fe2+ + 2 L-Methionine + 2 5'-Deoxyadenosine + 2 Oxidized [2Fe-2S] ferredoxin (R12423, EC 2.8.1.8). Catalysed by lipoyl synthase: lipA (BN49_1719).
3) From the substrate of step 1: Octanoyl-[acp] <=> [Glycine cleavage system H]-N6-octanoyl-L-lysine. Octanoyl-[acp] + Glycine cleavage system H <=> [Glycine cleavage system H]-N6-octanoyl-L-lysine + Acyl-carrier protein (R12428, EC 2.3.1.181). Catalysed by lipoyl(octanoyl) transferase: lipB.
4) [Glycine cleavage system H]-N6-octanoyl-L-lysine <=> Dihydrolipoylprotein. [Glycine cleavage system H]-N6-octanoyl-L-lysine + [Fe-S] cluster scaffold protein carrying a [4Fe-4S]2+ cluster + 2 S-Adenosyl-L-methionine + 2 Reduced [2Fe-2S] ferredoxin + 8 H+ <=> Dihydrolipoylprotein + [Fe-S] cluster scaffold protein + 2 Hydrogen sulfide + 4 Fe2+ + 2 L-Methionine + 2 5'-Deoxyadenosine + 2 Oxidized [2Fe-2S] ferredoxin (R12424, EC 2.8.1.8). Catalysed by lipoyl synthase: lipA.

Aerobactin biosynthesis, lysine => aerobactin (module M00918, complete in this genome):
1) L-Lysine <=> N6-Hydroxy-L-lysine. L-Lysine + Oxygen + NADPH + H+ <=> N6-Hydroxy-L-lysine + NADP+ + H2O (R00448, EC 1.14.13.59). Catalysed by lysine N6-hydroxylase: iucD (BN49_pII0065).
2) N6-Hydroxy-L-lysine <=> N6-Acetyl-N6-hydroxy-L-lysine. Acetyl-CoA + N6-Hydroxy-L-lysine <=> CoA + N6-Acetyl-N6-hydroxy-L-lysine (R03168, EC 2.3.1.102). Catalysed by acetyl CoA:N6-hydroxylysine acetyl transferase: iucB (BN49_pII0067).
3) N6-Acetyl-N6-hydroxy-L-lysine + Citrate <=> N2-Citryl-N6-acetyl-N6-hydroxy-L-lysine. Citrate + N6-Acetyl-N6-hydroxy-L-lysine + ATP <=> N2-Citryl-N6-acetyl-N6-hydroxy-L-lysine + AMP + Diphosphate (R10090, EC 6.3.2.38). Catalysed by N2-citryl-N6-acetyl-N6-hydroxylysine synthase: iucA (BN49_pII0068).
4) N2-Citryl-N6-acetyl-N6-hydroxy-L-lysine <=> Aerobactin. N2-Citryl-N6-acetyl-N6-hydroxy-L-lysine + N6-Acetyl-N6-hydroxy-L-lysine + ATP <=> Aerobactin + AMP + Diphosphate (R10091, EC 6.3.2.39). Catalysed by aerobactin synthase: iucC (BN49_pII0066).

Thiamine salvage pathway, HMP/HET => TMP (module M00899, complete in this genome):
1) 5-(2-Hydroxyethyl)-4-methylthiazole <=> 4-Methyl-5-(2-phosphooxyethyl)thiazole. ATP + 5-(2-Hydroxyethyl)-4-methylthiazole <=> ADP + 4-Methyl-5-(2-phosphooxyethyl)thiazole (R04448, EC 2.7.1.50). Catalysed by hydroxyethylthiazole kinase: thiM (BN49_3768).
2) New starting compound: 4-Amino-5-hydroxymethyl-2-methylpyrimidine <=> 4-Amino-2-methyl-5-(phosphooxymethyl)pyrimidine. ATP + 4-Amino-5-hydroxymethyl-2-methylpyrimidine <=> ADP + 4-Amino-2-methyl-5-(phosphooxymethyl)pyrimidine (R03471, EC 2.7.1.49). Catalysed by hydroxymethylpyrimidine/phosphomethylpyrimidine kinase: thiD.
3) 4-Amino-2-methyl-5-(phosphooxymethyl)pyrimidine <=> 4-Amino-5-hydroxymethyl-2-methylpyrimidine diphosphate. Reaction R04509 (thiD), as in step 7 of module M00127.
4) 4-Amino-5-hydroxymethyl-2-methylpyrimidine diphosphate + 4-Methyl-5-(2-phosphooxyethyl)thiazole <=> Thiamin monophosphate. 4-Amino-5-hydroxymethyl-2-methylpyrimidine diphosphate + 4-Methyl-5-(2-phosphooxyethyl)thiazole <=> Diphosphate + Thiamin monophosphate (R03223, EC 2.5.1.3). Catalysed by thiamine-phosphate pyrophosphorylase: thiE.

dTDP-D-Fuc4NAc biosynthesis, Glc-1P => dTDP-D-Fuc4NAc (module M01025, complete in this genome):
1) D-Glucose 1-phosphate <=> dTDP-glucose. dTTP + D-Glucose 1-phosphate <=> Diphosphate + dTDP-glucose (R02328, EC 2.7.7.24). Catalysed by glucose-1-phosphate thymidylyltransferase: rffH (BN49_4570).
2) dTDP-glucose <=> dTDP-4-oxo-6-deoxy-D-glucose. dTDP-glucose <=> dTDP-4-oxo-6-deoxy-D-glucose + H2O (R06513, EC 4.2.1.46). Catalysed by dTDP-glucose 4,6-dehydratase: rffG (BN49_4571).
3) dTDP-4-oxo-6-deoxy-D-glucose <=> dTDP-4-amino-4,6-dideoxy-D-galactose. dTDP-4-amino-4,6-dideoxy-D-galactose + 2-Oxoglutarate <=> dTDP-4-oxo-6-deoxy-D-glucose + L-Glutamate (R04438, EC 2.6.1.59). Catalysed by dTDP-4-amino-4,6-dideoxygalactose transaminase: rffA (BN49_4568).
4) dTDP-4-amino-4,6-dideoxy-D-galactose <=> dTDP-4-acetamido-4,6-dideoxy-alpha-D-galactose. Acetyl-CoA + dTDP-4-amino-4,6-dideoxy-D-galactose <=> CoA + dTDP-4-acetamido-4,6-dideoxy-alpha-D-galactose (R10142, EC 2.3.1.210). Catalysed by dTDP-4-amino-4,6-dideoxy-D-galactose acyltransferase: rffC (BN49_4569).

Serine biosynthesis, glycerate-3P => serine (module M00020, complete in this genome):
1) 3-Phospho-D-glycerate <=> 3-Phosphonooxypyruvate. 3-Phospho-D-glycerate + NAD+ <=> 3-Phosphonooxypyruvate + NADH + H+ (R01513, EC 1.1.1.95). Catalysed by D-3-phosphoglycerate dehydrogenase / 2-oxoglutarate reductase: serA (BN49_0743), unnamed protein product (BN49_1694), unnamed protein product (BN49_2730).
2) 3-Phosphonooxypyruvate <=> O-Phospho-L-serine. O-Phospho-L-serine + 2-Oxoglutarate <=> 3-Phosphonooxypyruvate + L-Glutamate (R04173, EC 2.6.1.52). Catalysed by phosphoserine aminotransferase: serC.
3) O-Phospho-L-serine <=> L-Serine. O-Phospho-L-serine + H2O <=> L-Serine + Orthophosphate (R00582, EC 3.1.3.3). Catalysed by phosphoserine phosphatase: unnamed protein product (BN49_4353).

Phenylalanine biosynthesis, chorismate => phenylpyruvate => phenylalanine (module M00024, complete in this genome):
1) Chorismate <=> Prephenate (R01715, EC 5.4.99.5). Catalysed by chorismate mutase / prephenate dehydratase: pheA (BN49_1178); chorismate mutase / prephenate dehydrogenase: unnamed protein product (BN49_1176).
2) Prephenate <=> Phenylpyruvate. Prephenate <=> Phenylpyruvate + H2O + CO2 (R01373, EC 4.2.1.51, 4.2.1.91). Catalysed by cyclohexadienyl dehydratase: unnamed protein product (BN49_1140); chorismate mutase / prephenate dehydratase: pheA.
3) Phenylpyruvate <=> L-Phenylalanine. L-Phenylalanine + 2-Oxoglutarate <=> Phenylpyruvate + L-Glutamate (R00694, EC 2.6.1.1, 2.6.1.57, 2.6.1.9). Catalysed by aspartate aminotransferase: unnamed protein product (BN49_1243); aspartate aminotransferase: aspC (BN49_2054); histidinol-phosphate aminotransferase: hisC; aromatic-amino-acid transaminase: tyrB.

Tyrosine biosynthesis, chorismate => HPP => tyrosine (module M00025, complete in this genome):
1) Chorismate <=> Prephenate. Reaction R01715 (pheA, unnamed protein product), as in step 1 of module M00024.
2) Prephenate <=> 3-(4-Hydroxyphenyl)pyruvate. Prephenate + NAD+ <=> 3-(4-Hydroxyphenyl)pyruvate + CO2 + NADH + H+ (R01728, EC 1.3.1.12). Catalysed by chorismate mutase / prephenate dehydrogenase: unnamed protein product.
3) 3-(4-Hydroxyphenyl)pyruvate <=> L-Tyrosine. L-Tyrosine + 2-Oxoglutarate <=> 3-(4-Hydroxyphenyl)pyruvate + L-Glutamate (R00734, EC 2.6.1.1, 2.6.1.57, 2.6.1.9). Catalysed by aspartate aminotransferase: unnamed protein product; aspartate aminotransferase: aspC; histidinol-phosphate aminotransferase: hisC; aromatic-amino-acid transaminase: tyrB.

Proline biosynthesis, glutamate => proline (module M00015, complete in this genome):
1) L-Glutamate <=> L-Glutamyl 5-phosphate. ATP + L-Glutamate <=> ADP + L-Glutamyl 5-phosphate (R00239, EC 2.7.2.11). Catalysed by glutamate 5-kinase: proB (BN49_1252).
2) L-Glutamyl 5-phosphate <=> L-Glutamate 5-semialdehyde. L-Glutamate 5-semialdehyde + Orthophosphate + NADP+ <=> L-Glutamyl 5-phosphate + NADPH + H+ (R03313, EC 1.2.1.41). Catalysed by glutamate-5-semialdehyde dehydrogenase: proA (BN49_1251).
3) L-Glutamate 5-semialdehyde <=> (S)-1-Pyrroline-5-carboxylate. L-Glutamate 5-semialdehyde <=> (S)-1-Pyrroline-5-carboxylate + H2O (R03314). Non-enzymatic.
4) (S)-1-Pyrroline-5-carboxylate <=> L-Proline. L-Proline + NADP+ <=> (S)-1-Pyrroline-5-carboxylate + NADPH + H+ (R01251, EC 1.5.1.2). Catalysed by pyrroline-5-carboxylate reductase: proC (BN49_1303).

Betaine biosynthesis, choline => betaine (module M00555, complete in this genome):
1) Choline <=> Betaine aldehyde. Choline + Acceptor <=> Betaine aldehyde + Reduced acceptor (R01025, EC 1.1.99.1). Catalysed by choline dehydrogenase: betA (BN49_1638).
2) Betaine aldehyde <=> Betaine. Betaine aldehyde + NAD+ + H2O <=> Betaine + NADH + 2 H+ (R02565, EC 1.2.1.8). Catalysed by betaine-aldehyde dehydrogenase: betB (BN49_1639). Alternatively: Betaine aldehyde + NADP+ + H2O <=> Betaine + NADPH + 2 H+ (R02566, EC 1.2.1.8). Catalysed by betaine-aldehyde dehydrogenase: betB.

Assimilatory nitrate reduction, nitrate => ammonia (module M00531, complete in this genome):
1) Nitrate <=> Nitrite. Nitrite + Acceptor + H2O <=> Nitrate + Reduced acceptor (R00798, EC 1.7.99.-). Catalysed by nitrate reductase / nitrite oxidoreductase, alpha subunit: narZ (BN49_2980), narG (BN49_3322); nitrate reductase / nitrite oxidoreductase, beta subunit: narY (BN49_2981), narH (BN49_3321); assimilatory nitrate reductase catalytic subunit: nasA (BN49_3327); nitrate reductase gamma subunit: narV (BN49_2983), narI (BN49_3319).
2) Nitrite <=> Ammonia. Ammonia + 3 NAD+ + 2 H2O <=> Nitrite + 3 NADH + 3 H+ (R00787, EC 1.7.1.15, 1.7.1.4). Catalysed by nitrite reductase [NAD(P)H]: nasB (BN49_3328); nitrite reductase (NADH) large subunit: nirB (BN49_0365); nitrite reductase (NADH) small subunit: nirD (BN49_0364). Alternatively: Ammonia + 3 NADP+ + 2 H2O <=> Nitrite + 3 NADPH + 3 H+ (R00789, EC 1.7.1.4). Catalysed by nitrite reductase [NAD(P)H]: nasB.

Phosphatidylethanolamine (PE) biosynthesis, PA => PS => PE (module M00093, complete in this genome):
1) Phosphatidate <=> CDP-diacylglycerol. CTP + Phosphatidate <=> Diphosphate + CDP-diacylglycerol (R01799, EC 2.7.7.41). Catalysed by phosphatidate cytidylyltransferase: cdsA (BN49_4149).
2) CDP-diacylglycerol <=> Phosphatidylserine. CDP-diacylglycerol + L-Serine <=> CMP + Phosphatidylserine (R01800, EC 2.7.8.8). Catalysed by CDP-diacylglycerol---serine O-phosphatidyltransferase: pssA (BN49_4117).
3) Phosphatidylserine <=> Phosphatidylethanolamine. Phosphatidylserine <=> Phosphatidylethanolamine + CO2 (R02055, EC 4.1.1.65). Catalysed by phosphatidylserine decarboxylase: psd (BN49_4873).

Arginine biosynthesis, ornithine => arginine (module M00844, complete in this genome):
1) Carbamoyl phosphate + L-Ornithine <=> L-Citrulline. Carbamoyl phosphate + L-Ornithine <=> Orthophosphate + L-Citrulline (R01398, EC 2.1.3.3). Catalysed by ornithine carbamoyltransferase: argI (BN49_4778).
2) L-Citrulline + L-Aspartate <=> N-(L-Arginino)succinate. ATP + L-Citrulline + L-Aspartate <=> AMP + Diphosphate + N-(L-Arginino)succinate (R01954, EC 6.3.4.5). Catalysed by argininosuccinate synthase: argG (BN49_0538).
